Folate biosynthesis in Catonella morbi ATCC 51271
Subsystem of 592026.3 (emmamglass/ProbioticsAndWomensHealth), a genome-scale metabolic model of Catonella morbi ATCC 51271. It holds 7 reactions and 4 genes.
The model file names no subsystems; reactions are grouped by the subsystem or pathway that their identifiers have in BiGG, VMH, KEGG or MetaCyc, so a group may be only a fragment of its pathway.
Identifiers like adc:FOC79_07100 are KEGG genes, often of other species, which seem to stand in for this genome's matching genes.

- 2-amino-4-oxo-4,7-dihydro-3H-pyrrolo[2,3-d]pyrimidine-5-carboxylate + ATP + NH3 → 7-Cyano-7-deazaguanine + H2O + ADP + Phosphate + H+ in the cytosol. 7-carboxy-7-carbaguanine:ammonia ligase (ADP-forming) (EC 6.3.4.20), encoded by adc:FOC79_07100.
- Dihydropteroate + ATP + L-Glutamate → ADP + Phosphate + H+ + Dihydrofolate in the cytosol. 7,8-dihydrofolate synthetase (EC 6.3.2.12, 6.3.2.17), encoded by adc:FOC79_07960.
- H2O + GTP → Formamidopyrimidine nucleoside triphosphate + H+ in the cytosol. Gtp 8,9-Hydrolase (EC 3.5.4.16), encoded by gha:NCTC10459_00851.
- H2O + Formamidopyrimidine nucleoside triphosphate ⇌ 2,5-Diaminopyrimidine nucleoside triphosphate + Formate + H+ in the cytosol. Formamidopyrimidine Nucleoside Triphosphate Amidohydrolase (EC 3.5.4.16), encoded by gha:NCTC10459_00851.
- 2,5-Diaminopyrimidine nucleoside triphosphate ⇌ 2,5-Diamino-6-(5'-triphosphoryl-3',4'-trihydroxy-2'-oxopentyl)- amino-4-oxopyrimidine in the cytosol. 2,5-Diaminopyrimidine Nucleoside Triphosphate Mutase (EC 3.5.4.16), encoded by gha:NCTC10459_00851.
- 2,5-Diamino-6-(5'-triphosphoryl-3',4'-trihydroxy-2'-oxopentyl)- amino-4-oxopyrimidine → H2O + 7,8-Dihydroneopterin 3'-triphosphate in the cytosol. 2-Amino-4-Hydroxy-6-(Erythro-1,2,3-Trihydroxypropyl) Dihydropteridine Triphosphate Hydrolase (EC 3.5.4.16), encoded by gha:NCTC10459_00851.
- 7,8-Dihydroneopterin 3'-triphosphate + H2O → Dihydroneopterin phosphate + PPi + H+ in the cytosol. Dihydroneopterin triphosphate pyrophosphatase (EC 3.6.1.-, 3.6.1.67), encoded by soi:I872_01805.